One subsystem of Path2Models BMID000000141928, a genome-scale metabolic model of Pelagibacter ubique (strain HTCC1062): 20 reactions and 16 genes.
The model assigns no subsystems; reactions are grouped by the KEGG pathway of their KEGG reaction, so a group may be only a fragment of its pathway. Arrows are two-way because the pipeline did not curate directions.

reaction | equation | compartment | EC | gene rule | PMID
D-fructose-1,6-bisphosphate D-glyceraldehyde-3-phosphate-lyase (glycerone-phosphate-forming) | D-fructofuranose 1,6-bisphosphate(4-) ⇌ D-glyceraldehyde 3-phosphate + glycerone phosphate | intracellular | 4.1.2.13 | SAR11_RS02970 [SAR11_0584] | -
D-glyceraldehyde-3-phosphate:NAD+ oxidoreductase (phosphorylating) | H(+) + NADH(2-) + 3-phosphonato-D-glyceroyl phosphate(4-) ⇌ D-glyceraldehyde 3-phosphate + NAD(+) + phosphate | intracellular | 1.2.1.12, 1.2.1.13, 1.2.1.59 | gap [SAR11_0586] | -
D-glyceraldehyde-3-phosphate aldose-ketose-isomerase | glycerone phosphate ⇌ D-glyceraldehyde 3-phosphate | intracellular | 5.3.1.1 | SAR11_RS04645 [SAR11_0927] | -
Sedoheptulose-7-phosphate:D-glyceraldehyde-3-phosphate glycolaldehyde transferase | sedoheptulose 7-phosphate(2-) + D-glyceraldehyde 3-phosphate ⇌ D-xylulose 5-phosphate(2-) + D-ribose 5-phosphate | intracellular | 2.2.1.1 | SAR11_RS02725 [SAR11_0536] or SAR11_RS02730 [SAR11_0537] or tkt [SAR11_0587] | -
D-ribose-5-phosphate aldose-ketose-isomerase | D-ribulose 5-phosphate(2-) ⇌ D-ribose 5-phosphate | intracellular | 5.3.1.20, 5.3.1.6 | rpiB [SAR11_1049] | -
D-Ribulose-5-phosphate 3-epimerase | D-xylulose 5-phosphate(2-) ⇌ D-ribulose 5-phosphate(2-) | intracellular | 5.1.3.1 | rpe [SAR11_0317] | -
D-Fructose 6-phosphate:D-glyceraldehyde-3-phosphate glycolaldehyde transferase | D-xylulose 5-phosphate(2-) + D-erythrose 4-phosphate(2-) ⇌ D-glyceraldehyde 3-phosphate + beta-D-fructofuranose 6-phosphate(2-) | intracellular | 2.2.1.1 | SAR11_RS02725 [SAR11_0536] or SAR11_RS02730 [SAR11_0537] or tkt [SAR11_0587] | -
D-glyceraldehyde-3-phosphate:NADP+ oxidoreductase (phosphorylating) | H(+) + 3-phosphonato-D-glyceroyl phosphate(4-) + NADPH ⇌ NADP(+) + D-glyceraldehyde 3-phosphate + phosphate | intracellular | 1.2.1.13, 1.2.1.59 | gap [SAR11_0586] | -
(S)-Malate:NADP+ oxidoreductase(oxaloacetate-decarboxylating) | CO(2) + pyruvate + NADPH ⇌ NADP(+) + (S)-malate | intracellular | 1.1.1.38, 1.1.1.39, 1.1.1.40, 4.1.1.3 | SAR11_RS01880 [SAR11_0375] | -
(S)-malate:NAD+ oxidoreductase | H(+) + NADH(2-) + oxaloacetate ⇌ NAD(+) + (S)-malate | intracellular | 1.1.1.299, 1.1.1.37, 1.1.1.38 | mdh [SAR11_0240] | -
(S)-malate:NAD+ oxidoreductase (decarboxylating) | NAD(+) + (S)-malate ⇌ NADH(2-) + CO(2) + pyruvate | intracellular | 1.1.1.38, 1.1.1.39, 1.1.1.40, 4.1.1.3 | SAR11_RS01880 [SAR11_0375] | -
phosphate:oxaloacetate carboxy-lyase (adding phosphate;phosphoenolpyruvate-forming) | H(+) + oxaloacetate + phosphate ⇌ CO(2) + H2O + phosphoenolpyruvate | intracellular | 4.1.1.31 | ppc [SAR11_0780] | -
ATP:oxaloacetate carboxy-lyase (transphosphorylating;phosphoenolpyruvate-forming) | CO(2) + ADP + phosphoenolpyruvate ⇌ ATP + oxaloacetate | intracellular | 4.1.1.49 | ppc [SAR11_0780] | -
L-Aspartate:2-oxoglutarate aminotransferase | oxaloacetate + L-glutamate ⇌ 2-oxoglutarate + L-aspartate(1-) | intracellular | 2.6.1.1 | SAR11_RS00410 [SAR11_0080] | -
L-Alanine:2-oxoglutarate aminotransferase | pyruvate + L-glutamate ⇌ 2-oxoglutarate + L-alanine zwitterion | intracellular | 2.6.1.2 | ald [SAR11_0809] or SAR11_RS00410 [SAR11_0080] | -
(S)-malate:NADP+ oxidoreductase | H(+) + oxaloacetate + NADPH ⇌ NADP(+) + (S)-malate | intracellular | 1.1.1.299, 1.1.1.82 | mdh [SAR11_0240] | -
ATP:pyruvate,phosphate phosphotransferase | pyruvate + ATP + phosphate ⇌ H(+) + diphosphate(3-) + AMP + phosphoenolpyruvate | intracellular | 2.7.9.1 | ppdK [SAR11_0618] | -
D-Fructose-1,6-bisphosphate 1-phosphohydrolase | H2O + D-fructofuranose 1,6-bisphosphate(4-) ⇌ beta-D-fructofuranose 6-phosphate(2-) + phosphate | intracellular | 3.1.3.11 | glpX [SAR11_1009] | -
Sedoheptulose 1,7-bisphosphate D-glyceraldehyde-3-phosphate-lyase | D-erythrose 4-phosphate(2-) + glycerone phosphate ⇌ sedoheptulose 1,7-bisphosphate(4-) | intracellular | 4.1.2.-, 4.1.2.13 | SAR11_RS02970 [SAR11_0584] | -
ATP:3-phospho-D-glycerate 1-phosphotransferase | 3-phosphonato-D-glyceroyl phosphate(4-) + ADP ⇌ 3-phospho-D-glycerate + ATP | intracellular | 2.7.2.3 | SAR11_RS02975 [SAR11_0585] | -

Genes: SAR11_RS02970, gap, SAR11_RS04645, glpX, SAR11_RS02975, mdh, SAR11_RS02725, SAR11_RS02730, tkt, rpiB, rpe, SAR11_RS00410, ppc, ppdK, SAR11_RS01880, ald

Subsystem: Carbon fixation in photosynthetic organisms